Oscillatoria-nigro-viridis (paromita98/RECONSTRUCTION-OF-GENOME-SCALE-METABOLIC-MODEL): icosapentaenoate biosynthesis II (6-desaturase, mammals)
Organism: an organism or community that the file does not name
33 reactions.

1. Butanoate:CoA ligase (AMP-forming), EC 6.2.1.3
   ATP + CoA + Butyrate => PPi + H+ + AMP + Butyryl-CoA  (cytosol)

2. Palmitate:CoA ligase (AMP-forming), EC 6.2.1.3
   ATP + CoA + Palmitate => PPi + H+ + AMP + Palmitoyl-CoA  (cytosol)

3. FACOAL140(ISO), EC 6.2.1.3
   ATP + CoA + fa1 => PPi + AMP + fa1coa  (cytosol)

4. FACOAL150(anteiso), EC 6.2.1.3
   ATP + CoA + fa4 => PPi + AMP + fa4coa  (cytosol)

5. FACOAL150(ISO), EC 6.2.1.3
   ATP + CoA + fa3 => PPi + AMP + fa3coa  (cytosol)

6. FACOAL160(ISO), EC 6.2.1.3
   ATP + CoA + fa6 => PPi + AMP + fa6coa  (cytosol)

7. FACOAL170(anteiso), EC 6.2.1.3
   ATP + CoA + fa12 => PPi + AMP + fa12coa  (cytosol)

8. FACOAL170(ISO), EC 6.2.1.3
   ATP + CoA + fa11 => PPi + AMP + fa11coa  (cytosol)

9. acyl-coenzyme A ligase, EC 6.2.1.3
   ATP + CoA + Myristic acid => PPi + H+ + AMP + Myristoyl-CoA  (cytosol)

10. fatty-acid-CoA ligase (decanoate transport via vectoral Co-A coupling), EC 6.2.1.3
   ATP [cytosol] + CoA [cytosol] + H+ [extracellular space] + Decanoate [extracellular space] => PPi [cytosol] + 2 H+ [cytosol] + AMP [cytosol] + Decanoyl-CoA [cytosol]

11. fatty-acid-CoA ligase (dodecanoate transport via vectoral Co-A coupling), EC 6.2.1.3
   ATP [cytosol] + CoA [cytosol] + H+ [extracellular space] + ddca [extracellular space] => PPi [cytosol] + 2 H+ [cytosol] + AMP [cytosol] + Lauroyl-CoA [cytosol]

12. fatty-acid-CoA ligase (tetradecanoate transport via vectoral Co-A coupling), EC 6.2.1.3
   ATP [cytosol] + CoA [cytosol] + H+ [extracellular space] + Myristic acid [extracellular space] => PPi [cytosol] + 2 H+ [cytosol] + AMP [cytosol] + Myristoyl-CoA [cytosol]

13. fatty-acid-CoA ligase (tetradecenoate transport via vectoral Co-A coupling), EC 6.2.1.3
   ATP [cytosol] + CoA [cytosol] + H+ [extracellular space] + tetradecenoate [extracellular space] => PPi [cytosol] + H+ [cytosol] + AMP [cytosol] + Tetradecenoyl-CoA [cytosol]

14. fatty-acid-CoA ligase (hexadecanoate transport via vectoral Co-A coupling), EC 6.2.1.3
   ATP [cytosol] + CoA [cytosol] + H+ [extracellular space] + Palmitate [extracellular space] => PPi [cytosol] + 2 H+ [cytosol] + AMP [cytosol] + Palmitoyl-CoA [cytosol]

15. fatty-acid-CoA ligase (hexadecenoate transport via vectoral Co-A coupling), EC 6.2.1.3
   ATP [cytosol] + CoA [cytosol] + H+ [extracellular space] + hexadecenoate [extracellular space] => PPi [cytosol] + H+ [cytosol] + AMP [cytosol] + Hexadecenoyl-CoA [cytosol]

16. fatty-acid-CoA ligase (octadecanoate transport via vectoral Co-A coupling), EC 6.2.1.3
   ATP [cytosol] + CoA [cytosol] + H+ [extracellular space] + ocdca [extracellular space] => PPi [cytosol] + 2 H+ [cytosol] + AMP [cytosol] + strcoa [cytosol]

17. fatty-acid-CoA ligase (octadecenoate transport via vectoral Co-A coupling), EC 6.2.1.3
   ATP [cytosol] + CoA [cytosol] + H+ [extracellular space] + octadecenoate [extracellular space] => PPi [cytosol] + H+ [cytosol] + AMP [cytosol] + Octadecenoyl-CoA [cytosol]

18. fatty-acid-CoA ligase (hexanoate transport via vectoral Co-A coupling), EC 6.2.1.3
   ATP [cytosol] + CoA [cytosol] + H+ [extracellular space] + Hexanoate [extracellular space] => PPi [cytosol] + 2 H+ [cytosol] + AMP [cytosol] + Hexanoyl-CoA [cytosol]

19. fatty-acid-CoA ligase (octanoate transport via vectoral Co-A coupling), EC 6.2.1.3
   ATP [cytosol] + CoA [cytosol] + H+ [extracellular space] + octanoate [extracellular space] => PPi [cytosol] + 2 H+ [cytosol] + AMP [cytosol] + Octanoyl-CoA [cytosol]

20. octanoyl-CoA ligase, EC 6.2.1.3
   ATP + CoA + octanoate => PPi + H+ + AMP + Octanoyl-CoA  (cytosol)

21. fatty-acid--CoA ligase (octadecynoate), EC 6.2.1.3
   ATP + CoA + octadecynoate => PPi + AMP + Octadecynoyl-CoA  (cytosol)

22. acyl-coenzyme A ligase, EC 6.2.1.3
   ATP + CoA + ocdca => PPi + H+ + AMP + strcoa  (cytosol)

23. acyl-coenzyme A ligase, EC 6.2.1.3
   ATP + CoA + ddca => PPi + H+ + AMP + Lauroyl-CoA  (cytosol)

24. fatty-acid--CoA ligase (decanoate), peroxisomal, EC 6.2.1.3
   ATP + CoA + Decanoate => PPi + H+ + AMP + Decanoyl-CoA  (cytosol)

25. fatty-acid--CoA ligase (Iso-C16:1), EC 6.2.1.3
   ATP + CoA + Fatty acid (Iso-C16:1) <=> PPi + H+ + AMP + Iso-C16:1 CoA  (cytosol)

26. fatty-acid--CoA ligase (anteiso-C17:1), EC 6.2.1.3
   ATP + CoA + Fatty acid (Anteiso-C17:1) <=> PPi + H+ + AMP + Anteiso-C17:1 CoA  (cytosol)

27. fatty-acid--CoA ligase (Iso-C17:1), EC 6.2.1.3
   ATP + CoA + Fatty acid (Iso-C17:1) <=> PPi + H+ + AMP + Iso-C17:1 CoA  (cytosol)

28. fatty-acid--CoA ligase (Iso-C14:0), EC 6.2.1.3
   ATP + CoA + fa1 => PPi + AMP + Iso-C14:0 CoA  (cytosol)

29. fatty-acid--CoA ligase (anteiso-C15:0), EC 6.2.1.3
   ATP + CoA + fa4 => PPi + AMP + Anteiso-C15:0 CoA  (cytosol)

30. fatty-acid--CoA ligase (Iso-C15:0), EC 6.2.1.3
   ATP + CoA + fa3 => PPi + AMP + Iso-C15:0 CoA  (cytosol)

31. fatty-acid--CoA ligase (Iso-C16:0), EC 6.2.1.3
   ATP + CoA + fa6 => PPi + AMP + Iso-C16:0 CoA  (cytosol)

32. fatty-acid--CoA ligase (Iso-C17:0), EC 6.2.1.3
   ATP + CoA + fa11 => PPi + AMP + Iso-C17:0 CoA  (cytosol)

33. acyl coa transferase (c18:1(c9)), EC 6.2.1.3
   ATP + CoA + Oleate => PPi + H+ + AMP + cis-octadec-9-enoyl-coa  (cytosol)